pro_ana (SBRG/MetPath): Folate Metabolism
Organism: Escherichia coli str. K-12 substr. MG1655
9 reactions and 10 genes.

1. Glycolaldehyde dehydrogenase, EC 1.2.1.21
   Glycolaldehyde + H2O + NAD+ => Glycolate + 2 H+ + NADH  (cytosol)
   Genes: aldA [b1415]

2. Aminomethyltransferase, EC 2.1.2.10
   5-Formyltetrahydrofolate + H+ => H2O + 5,10-Methenyltetrahydrofolate  (cytosol)
   Genes: fau [b2912]

3. Methenyltetrahydrofolate cyclohydrolase, EC 1.5.1.15, 3.5.4.9
   H2O + 5,10-Methenyltetrahydrofolate <=> 10-Formyltetrahydrofolate + H+  (cytosol)
   Genes: folD [b0529]

4. Formyltetrahydrofolate deformylase, EC 3.5.1.10
   10-Formyltetrahydrofolate + H2O => Formate + H+ + 5,6,7,8-Tetrahydrofolate  (cytosol)
   Genes: purU [b1232]

5. Formate-tetrahydrofolate ligase, EC 6.3.4.3
   ATP + Formate + 5,6,7,8-Tetrahydrofolate => 10-Formyltetrahydrofolate + ADP + Phosphate  (cytosol)

6. Glycine Cleavage System, EC 1.4.4.2, 1.8.1.4, 2.1.2.10
   Glycine + NAD+ + 5,6,7,8-Tetrahydrofolate => CO2 + 5,10-Methylenetetrahydrofolate + NADH + Ammonium  (cytosol)
   Genes: gcvH [b2904] and gcvP [b2903] and gcvT [b2905] and lpd [b0116]

7. Methylenetetrahydrofolate dehydrogenase (NADP), EC 1.5.1.5
   5,10-Methylenetetrahydrofolate + NADP+ <=> 5,10-Methenyltetrahydrofolate + NADPH  (cytosol)
   Genes: folD [b0529]

8. Tetrahydrofolate aminomethyltransferase, EC 2.1.2.10
   H2O + 5,10-Methenyltetrahydrofolate => 5-Formyltetrahydrofolate + H+  (cytosol)
   Genes: glyA [b2551]

9. 5,10-methylenetetrahydrofolate reductase (NADH), EC 1.5.1.20
   2 H+ + 5,10-Methylenetetrahydrofolate + NADH => 5-Methyltetrahydrofolate + NAD+  (cytosol)
   Genes: metF [b3941]

Genes: fau, purU, aldA, gcvH, gcvP, gcvT, lpd, folD, metF, glyA